Metabolic pathways - Anaerotignum sp. MB30-C6 (part 1 of 4)
KEGG pathway anv01100
Organism: Anaerotignum sp. MB30-C6 (Prokaryotes > Bacteria > Clostridia > Anaerotignum)
Genes are placed on KEGG's reference pathway by orthology. The organism may not use every step.
Class: Pathway map

[Fatty acid biosynthesis, elongation (module M00083, complete in this genome)]
1. Acetyl-[acyl-carrier protein] + Malonyl-[acyl-carrier protein] <=> Acetoacetyl-[acp]. Acetyl-[acyl-carrier protein] + Malonyl-[acyl-carrier protein] <=> Acetoacetyl-[acp] + CO2 + Acyl-carrier protein (R04355, EC 2.3.1.179). Catalysed by 3-oxoacyl-[acyl-carrier-protein] synthase II: fabF (RBQ60_11710).
2. Acetoacetyl-[acp] <=> (3R)-3-Hydroxybutanoyl-[acyl-carrier protein]. (3R)-3-Hydroxybutanoyl-[acyl-carrier protein] + NADP+ <=> Acetoacetyl-[acp] + NADPH + H+ (R04533, EC 1.1.1.100). Catalysed by 3-oxoacyl-[acyl-carrier protein] reductase: RBQ60_11320, fabG (RBQ60_11715).
3. (3R)-3-Hydroxybutanoyl-[acyl-carrier protein] <=> But-2-enoyl-[acyl-carrier protein]. (3R)-3-Hydroxybutanoyl-[acyl-carrier protein] <=> But-2-enoyl-[acyl-carrier protein] + H2O (R04428, EC 4.2.1.59). Catalysed by 3-hydroxyacyl-[acyl-carrier-protein] dehydratase: fabZ (RBQ60_11700).
4. But-2-enoyl-[acyl-carrier protein] <=> Butyryl-[acp]. Butyryl-[acp] + NAD+ <=> But-2-enoyl-[acyl-carrier protein] + NADH + H+ (R04429, EC 1.3.1.9). Catalysed by enoyl-[acyl-carrier protein] reductase II: RBQ60_11725.
5. Butyryl-[acp] + Malonyl-[acyl-carrier protein] <=> 3-Oxohexanoyl-[acp]. Butyryl-[acp] + Malonyl-[acyl-carrier protein] <=> 3-Oxohexanoyl-[acp] + CO2 + Acyl-carrier protein (R04952, EC 2.3.1.179). Catalysed by 3-oxoacyl-[acyl-carrier-protein] synthase II: fabF.
6. 3-Oxohexanoyl-[acp] <=> (3R)-3-Hydroxyhexanoyl-[acyl-carrier protein]. (3R)-3-Hydroxyhexanoyl-[acyl-carrier protein] + NADP+ <=> 3-Oxohexanoyl-[acp] + NADPH + H+ (R04953, EC 1.1.1.100). Catalysed by 3-oxoacyl-[acyl-carrier protein] reductase: RBQ60_11320, fabG.
7. (3R)-3-Hydroxyhexanoyl-[acyl-carrier protein] <=> trans-Hex-2-enoyl-[acp]. (3R)-3-Hydroxyhexanoyl-[acyl-carrier protein] <=> trans-Hex-2-enoyl-[acp] + H2O (R04954, EC 4.2.1.59). Catalysed by 3-hydroxyacyl-[acyl-carrier-protein] dehydratase: fabZ.
8. trans-Hex-2-enoyl-[acp] <=> Hexanoyl-[acp]. Hexanoyl-[acp] + NAD+ <=> trans-Hex-2-enoyl-[acp] + NADH + H+ (R04955, EC 1.3.1.9). Catalysed by enoyl-[acyl-carrier protein] reductase II: RBQ60_11725.
9. Hexanoyl-[acp] + Malonyl-[acyl-carrier protein] <=> 3-Oxooctanoyl-[acp]. Hexanoyl-[acp] + Malonyl-[acyl-carrier protein] <=> 3-Oxooctanoyl-[acp] + CO2 + Acyl-carrier protein (R04957, EC 2.3.1.179). Catalysed by 3-oxoacyl-[acyl-carrier-protein] synthase II: fabF.
10. 3-Oxooctanoyl-[acp] <=> (3R)-3-Hydroxyoctanoyl-[acyl-carrier protein]. (3R)-3-Hydroxyoctanoyl-[acyl-carrier protein] + NADP+ <=> 3-Oxooctanoyl-[acp] + NADPH + H+ (R04536, EC 1.1.1.100). Catalysed by 3-oxoacyl-[acyl-carrier protein] reductase: RBQ60_11320, fabG.
11. (3R)-3-Hydroxyoctanoyl-[acyl-carrier protein] <=> trans-Oct-2-enoyl-[acp]. (3R)-3-Hydroxyoctanoyl-[acyl-carrier protein] <=> trans-Oct-2-enoyl-[acp] + H2O (R04537, EC 4.2.1.59). Catalysed by 3-hydroxyacyl-[acyl-carrier-protein] dehydratase: fabZ.
12. trans-Oct-2-enoyl-[acp] <=> Octanoyl-[acp]. Octanoyl-[acp] + NAD+ <=> trans-Oct-2-enoyl-[acp] + NADH + H+ (R04958, EC 1.3.1.9). Catalysed by enoyl-[acyl-carrier protein] reductase II: RBQ60_11725.
13. Octanoyl-[acp] + Malonyl-[acyl-carrier protein] <=> 3-Oxodecanoyl-[acp]. Octanoyl-[acp] + Malonyl-[acyl-carrier protein] <=> 3-Oxodecanoyl-[acp] + CO2 + Acyl-carrier protein (R04960, EC 2.3.1.179). Catalysed by 3-oxoacyl-[acyl-carrier-protein] synthase II: fabF.
14. 3-Oxodecanoyl-[acp] <=> (3R)-3-Hydroxydecanoyl-[acyl-carrier protein]. (3R)-3-Hydroxydecanoyl-[acyl-carrier protein] + NADP+ <=> 3-Oxodecanoyl-[acp] + NADPH (R04534, EC 1.1.1.100). Catalysed by 3-oxoacyl-[acyl-carrier protein] reductase: RBQ60_11320, fabG.
15. (3R)-3-Hydroxydecanoyl-[acyl-carrier protein] <=> trans-Dec-2-enoyl-[acp]. (3R)-3-Hydroxydecanoyl-[acyl-carrier protein] <=> trans-Dec-2-enoyl-[acp] + H2O (R04535, EC 4.2.1.59). Catalysed by 3-hydroxyacyl-[acyl-carrier-protein] dehydratase: fabZ.
16. trans-Dec-2-enoyl-[acp] <=> Decanoyl-[acp]. Decanoyl-[acp] + NAD+ <=> trans-Dec-2-enoyl-[acp] + NADH + H+ (R04961, EC 1.3.1.9). Catalysed by enoyl-[acyl-carrier protein] reductase II: RBQ60_11725.
17. Decanoyl-[acp] + Malonyl-[acyl-carrier protein] <=> 3-Oxododecanoyl-[acp]. Decanoyl-[acp] + Malonyl-[acyl-carrier protein] <=> 3-Oxododecanoyl-[acp] + CO2 + Acyl-carrier protein (R04963, EC 2.3.1.179). Catalysed by 3-oxoacyl-[acyl-carrier-protein] synthase II: fabF.
18. 3-Oxododecanoyl-[acp] <=> (3R)-3-Hydroxydodecanoyl-[acyl-carrier protein]. (3R)-3-Hydroxydodecanoyl-[acyl-carrier protein] + NADP+ <=> 3-Oxododecanoyl-[acp] + NADPH + H+ (R04964, EC 1.1.1.100). Catalysed by 3-oxoacyl-[acyl-carrier protein] reductase: RBQ60_11320, fabG.
19. (3R)-3-Hydroxydodecanoyl-[acyl-carrier protein] <=> trans-Dodec-2-enoyl-[acp]. (3R)-3-Hydroxydodecanoyl-[acyl-carrier protein] <=> trans-Dodec-2-enoyl-[acp] + H2O (R04965, EC 4.2.1.59). Catalysed by 3-hydroxyacyl-[acyl-carrier-protein] dehydratase: fabZ.
20. trans-Dodec-2-enoyl-[acp] <=> Dodecanoyl-[acyl-carrier protein]. Dodecanoyl-[acyl-carrier protein] + NAD+ <=> trans-Dodec-2-enoyl-[acp] + NADH + H+ (R04724, EC 1.3.1.9). Catalysed by enoyl-[acyl-carrier protein] reductase II: RBQ60_11725.
21. Dodecanoyl-[acyl-carrier protein] + Malonyl-[acyl-carrier protein] <=> 3-Oxotetradecanoyl-[acp]. Dodecanoyl-[acyl-carrier protein] + Malonyl-[acyl-carrier protein] <=> 3-Oxotetradecanoyl-[acp] + CO2 + Acyl-carrier protein (R04726, EC 2.3.1.179). Catalysed by 3-oxoacyl-[acyl-carrier-protein] synthase II: fabF.
22. 3-Oxotetradecanoyl-[acp] <=> (3R)-3-Hydroxytetradecanoyl-[acyl-carrier protein]. (3R)-3-Hydroxytetradecanoyl-[acyl-carrier protein] + NADP+ <=> 3-Oxotetradecanoyl-[acp] + NADPH + H+ (R04566, EC 1.1.1.100). Catalysed by 3-oxoacyl-[acyl-carrier protein] reductase: RBQ60_11320, fabG.
23. (3R)-3-Hydroxytetradecanoyl-[acyl-carrier protein] <=> trans-Tetradec-2-enoyl-[acp]. (3R)-3-Hydroxytetradecanoyl-[acyl-carrier protein] <=> trans-Tetradec-2-enoyl-[acp] + H2O (R04568, EC 4.2.1.59). Catalysed by 3-hydroxyacyl-[acyl-carrier-protein] dehydratase: fabZ.
24. trans-Tetradec-2-enoyl-[acp] <=> Tetradecanoyl-[acp]. Tetradecanoyl-[acp] + NAD+ <=> trans-Tetradec-2-enoyl-[acp] + NADH + H+ (R04966, EC 1.3.1.9). Catalysed by enoyl-[acyl-carrier protein] reductase II: RBQ60_11725.
25. Tetradecanoyl-[acp] + Malonyl-[acyl-carrier protein] <=> 3-Oxohexadecanoyl-[acp]. Tetradecanoyl-[acp] + Malonyl-[acyl-carrier protein] <=> 3-Oxohexadecanoyl-[acp] + CO2 + Acyl-carrier protein (R04968, EC 2.3.1.179). Catalysed by 3-oxoacyl-[acyl-carrier-protein] synthase II: fabF.
26. 3-Oxohexadecanoyl-[acp] <=> (3R)-3-Hydroxypalmitoyl-[acyl-carrier protein]. (3R)-3-Hydroxypalmitoyl-[acyl-carrier protein] + NADP+ <=> 3-Oxohexadecanoyl-[acp] + NADPH + H+ (R04543, EC 1.1.1.100). Catalysed by 3-oxoacyl-[acyl-carrier protein] reductase: RBQ60_11320, fabG.
27. (3R)-3-Hydroxypalmitoyl-[acyl-carrier protein] <=> trans-Hexadec-2-enoyl-[acp]. (3R)-3-Hydroxypalmitoyl-[acyl-carrier protein] <=> trans-Hexadec-2-enoyl-[acp] + H2O (R04544, EC 4.2.1.59). Catalysed by 3-hydroxyacyl-[acyl-carrier-protein] dehydratase: fabZ.
28. trans-Hexadec-2-enoyl-[acp] <=> Hexadecanoyl-[acp]. Hexadecanoyl-[acp] + NAD+ <=> trans-Hexadec-2-enoyl-[acp] + NADH + H+ (R04969, EC 1.3.1.9). Catalysed by enoyl-[acyl-carrier protein] reductase II: RBQ60_11725.

[Histidine biosynthesis, PRPP => histidine (module M00026, complete in this genome)]
1. 5-Phospho-alpha-D-ribose 1-diphosphate <=> 1-(5-Phospho-D-ribosyl)-ATP. 1-(5-Phospho-D-ribosyl)-ATP + Diphosphate <=> ATP + 5-Phospho-alpha-D-ribose 1-diphosphate (R01071, EC 2.4.2.17). Catalysed by ATP phosphoribosyltransferase: hisG (RBQ60_03855); ATP phosphoribosyltransferase regulatory subunit: RBQ60_03850.
2. 1-(5-Phospho-D-ribosyl)-ATP <=> Phosphoribosyl-AMP. 1-(5-Phospho-D-ribosyl)-ATP + H2O <=> Phosphoribosyl-AMP + Diphosphate (R04035, EC 3.6.1.31). Catalysed by phosphoribosyl-AMP cyclohydrolase / phosphoribosyl-ATP pyrophosphohydrolase: hisIE (RBQ60_03890).
3. Phosphoribosyl-AMP <=> 5-(5-Phospho-D-ribosylaminoformimino)-1-(5-phosphoribosyl)-imidazole-4-carboxamide. Phosphoribosyl-AMP + H2O <=> 5-(5-Phospho-D-ribosylaminoformimino)-1-(5-phosphoribosyl)-imidazole-4-carboxamide (R04037, EC 3.5.4.19). Catalysed by phosphoribosyl-AMP cyclohydrolase / phosphoribosyl-ATP pyrophosphohydrolase: hisIE.
4. 5-(5-Phospho-D-ribosylaminoformimino)-1-(5-phosphoribosyl)-imidazole-4-carboxamide <=> N-(5'-Phospho-D-1'-ribulosylformimino)-5-amino-1-(5''-phospho-D-ribosyl)-4-imidazolecarboxamide (R04640, EC 5.3.1.16). Catalysed by phosphoribosylformimino-5-aminoimidazole carboxamide ribotide isomerase: hisA (RBQ60_03880).
5. N-(5'-Phospho-D-1'-ribulosylformimino)-5-amino-1-(5''-phospho-D-ribosyl)-4-imidazolecarboxamide <=> D-erythro-1-(Imidazol-4-yl)glycerol 3-phosphate. N-(5'-Phospho-D-1'-ribulosylformimino)-5-amino-1-(5''-phospho-D-ribosyl)-4-imidazolecarboxamide + L-Glutamine <=> D-erythro-1-(Imidazol-4-yl)glycerol 3-phosphate + 1-(5'-Phosphoribosyl)-5-amino-4-imidazolecarboxamide + L-Glutamate (R04558, EC 4.3.2.10). Catalysed by imidazole glycerol-phosphate synthase subunit HisF: hisF (RBQ60_03885); imidazole glycerol-phosphate synthase subunit HisH: hisH (RBQ60_03875).
6. D-erythro-1-(Imidazol-4-yl)glycerol 3-phosphate <=> 3-(Imidazol-4-yl)-2-oxopropyl phosphate. D-erythro-1-(Imidazol-4-yl)glycerol 3-phosphate <=> 3-(Imidazol-4-yl)-2-oxopropyl phosphate + H2O (R03457, EC 4.2.1.19). Catalysed by imidazoleglycerol-phosphate dehydratase: hisB (RBQ60_03870).
7. 3-(Imidazol-4-yl)-2-oxopropyl phosphate <=> L-Histidinol phosphate. L-Histidinol phosphate + 2-Oxoglutarate <=> 3-(Imidazol-4-yl)-2-oxopropyl phosphate + L-Glutamate (R03243, EC 2.6.1.9). Catalysed by histidinol-phosphate aminotransferase: hisC (RBQ60_03865).
8. L-Histidinol phosphate <=> L-Histidinol. L-Histidinol phosphate + H2O <=> L-Histidinol + Orthophosphate (R03013, EC 3.1.3.15). Catalysed by histidinol-phosphatase (PHP family): RBQ60_03895.
9. L-Histidinol <=> L-Histidinal. L-Histidinol + NAD+ <=> L-Histidinal + NADH + H+ (R03012, EC 1.1.1.23). Catalysed by histidinol dehydrogenase: hisD (RBQ60_03860).
10. L-Histidinal <=> L-Histidine. L-Histidinal + H2O + NAD+ <=> L-Histidine + NADH + H+ (R01163, EC 1.1.1.23). Catalysed by histidinol dehydrogenase: hisD.

[Glycolysis (Embden-Meyerhof pathway), glucose => pyruvate (module M00001, complete in this genome)]
1. alpha-D-Glucose <=> alpha-D-Glucose 6-phosphate. ATP + alpha-D-Glucose <=> ADP + alpha-D-Glucose 6-phosphate (R01786, EC 2.7.1.2). Catalysed by glucokinase: RBQ60_08825, RBQ60_11530.
2. alpha-D-Glucose 6-phosphate <=> D-Fructose 6-phosphate (R13199, EC 5.3.1.9). Catalysed by glucose-6-phosphate isomerase: RBQ60_13690.
3. D-Fructose 6-phosphate <=> D-Fructose 1,6-bisphosphate. ATP + D-Fructose 6-phosphate <=> ADP + D-Fructose 1,6-bisphosphate (R00756, EC 2.7.1.11). Catalysed by 6-phosphofructokinase 1: RBQ60_08815, RBQ60_11980; ATP-dependent phosphofructokinase / diphosphate-dependent phosphofructokinase: RBQ60_05760.
4. D-Fructose 1,6-bisphosphate <=> Glycerone phosphate + D-Glyceraldehyde 3-phosphate (R01068, EC 4.1.2.13). Catalysed by fructose-bisphosphate aldolase, class II: RBQ60_08820, fba (RBQ60_11825).
5. Glycerone phosphate <=> D-Glyceraldehyde 3-phosphate. D-Glyceraldehyde 3-phosphate <=> Glycerone phosphate (R01015, EC 5.3.1.1). Catalysed by triosephosphate isomerase (TIM): tpiA (RBQ60_02930).
6. D-Glyceraldehyde 3-phosphate <=> 3-Phospho-D-glyceroyl phosphate. D-Glyceraldehyde 3-phosphate + Orthophosphate + NAD+ <=> 3-Phospho-D-glyceroyl phosphate + NADH + H+ (R01061, EC 1.2.1.12). Catalysed by glyceraldehyde 3-phosphate dehydrogenase (phosphorylating): gap (RBQ60_06155), gap (RBQ60_06160).
7. 3-Phospho-D-glyceroyl phosphate <=> 3-Phospho-D-glycerate. ATP + 3-Phospho-D-glycerate <=> ADP + 3-Phospho-D-glyceroyl phosphate (R01512, EC 2.7.2.3). Catalysed by phosphoglycerate kinase: RBQ60_02920.
8. 3-Phospho-D-glycerate <=> 2-Phospho-D-glycerate. 2-Phospho-D-glycerate <=> 3-Phospho-D-glycerate (R01518, EC 5.4.2.12). Catalysed by 2,3-bisphosphoglycerate-independent phosphoglycerate mutase: gpmI (RBQ60_02935).
9. 2-Phospho-D-glycerate <=> Phosphoenolpyruvate. 2-Phospho-D-glycerate <=> Phosphoenolpyruvate + H2O (R00658, EC 4.2.1.11). Catalysed by enolase 1/2/3: eno (RBQ60_02940).
10. Phosphoenolpyruvate <=> Pyruvate. ATP + Pyruvate <=> ADP + Phosphoenolpyruvate (R00200, EC 2.7.1.40). Catalysed by pyruvate kinase: pyk (RBQ60_11975).

[UDP-MurNAc biosynthesis, Fru-6P => UDP-MurNAc (module M00995, complete in this genome)]
1. D-Fructose 6-phosphate <=> D-Glucosamine 6-phosphate. L-Glutamine + D-Fructose 6-phosphate <=> L-Glutamate + D-Glucosamine 6-phosphate (R00768, EC 2.6.1.16). Catalysed by glutamine---fructose-6-phosphate transaminase (isomerizing): glmS (RBQ60_13165).
2. D-Glucosamine 6-phosphate <=> alpha-D-Glucosamine 1-phosphate. alpha-D-Glucosamine 1-phosphate <=> D-Glucosamine 6-phosphate (R02060, EC 5.4.2.10). Catalysed by phosphoglucosamine mutase: glmM (RBQ60_15040).
3. alpha-D-Glucosamine 1-phosphate <=> N-Acetyl-alpha-D-glucosamine 1-phosphate. Acetyl-CoA + alpha-D-Glucosamine 1-phosphate <=> CoA + N-Acetyl-alpha-D-glucosamine 1-phosphate (R05332, EC 2.3.1.157). Catalysed by bifunctional UDP-N-acetylglucosamine pyrophosphorylase / glucosamine-1-phosphate N-acetyltransferase: glmU (RBQ60_01730).
4. N-Acetyl-alpha-D-glucosamine 1-phosphate <=> UDP-N-acetyl-alpha-D-glucosamine. UTP + N-Acetyl-alpha-D-glucosamine 1-phosphate <=> Diphosphate + UDP-N-acetyl-alpha-D-glucosamine (R00416, EC 2.7.7.23). Catalysed by bifunctional UDP-N-acetylglucosamine pyrophosphorylase / glucosamine-1-phosphate N-acetyltransferase: glmU.
5. UDP-N-acetyl-alpha-D-glucosamine <=> UDP-N-acetyl-3-(1-carboxyvinyl)-D-glucosamine. Phosphoenolpyruvate + UDP-N-acetyl-alpha-D-glucosamine <=> UDP-N-acetyl-3-(1-carboxyvinyl)-D-glucosamine + Orthophosphate (R00660, EC 2.5.1.7). Catalysed by UDP-N-acetylglucosamine 1-carboxyvinyltransferase: RBQ60_01695, murA (RBQ60_10580), murA (RBQ60_13845).
6. UDP-N-acetyl-3-(1-carboxyvinyl)-D-glucosamine <=> UDP-N-acetylmuramate. UDP-N-acetylmuramate + NAD+ <=> UDP-N-acetyl-3-(1-carboxyvinyl)-D-glucosamine + NADH + H+ (R03191, EC 1.3.1.98). Catalysed by UDP-N-acetylmuramate dehydrogenase: murB (RBQ60_08245). Alternatively: UDP-N-acetylmuramate + NADP+ <=> UDP-N-acetyl-3-(1-carboxyvinyl)-D-glucosamine + NADPH + H+ (R03192, EC 1.3.1.98). Catalysed by UDP-N-acetylmuramate dehydrogenase: murB.

[Pyrimidine degradation, uracil => beta-alanine, thymine => 3-aminoisobutanoate (module M00046, complete in this genome)]
1. Uracil <=> 5,6-Dihydrouracil. 5,6-Dihydrouracil + NAD+ <=> Uracil + NADH + H+ (R00977, EC 1.3.1.1). Catalysed by dihydropyrimidine dehydrogenase (NAD+) subunit PreT: RBQ60_06100; dihydropyrimidine dehydrogenase (NAD+) subunit PreA: preA (RBQ60_06105).
2. 5,6-Dihydrouracil <=> 3-Ureidopropionate. 5,6-Dihydrouracil + H2O <=> 3-Ureidopropionate (R02269, EC 3.5.2.2). Catalysed by dihydropyrimidinase: hydA (RBQ60_06085).
3. 3-Ureidopropionate <=> beta-Alanine. 3-Ureidopropionate + H2O <=> beta-Alanine + CO2 + Ammonia (R00905, EC 3.5.1.6). Catalysed by beta-ureidopropionase / N-carbamoyl-L-amino-acid hydrolase: RBQ60_06095, RBQ60_11630.
4. New starting compound: Thymine <=> (R)-5,6-Dihydrothymine. (R)-5,6-Dihydrothymine + NAD+ <=> Thymine + NADH + H+ (R11026, EC 1.3.1.1). Catalysed by dihydropyrimidine dehydrogenase (NAD+) subunit PreT: RBQ60_06100; dihydropyrimidine dehydrogenase (NAD+) subunit PreA: preA.
5. (R)-5,6-Dihydrothymine <=> (R)-3-Ureidoisobutyrate. (R)-5,6-Dihydrothymine + H2O <=> (R)-3-Ureidoisobutyrate (R03055, EC 3.5.2.2). Catalysed by dihydropyrimidinase: hydA.
6. (R)-3-Ureidoisobutyrate <=> (R)-3-Amino-2-methylpropanoate. (R)-3-Ureidoisobutyrate + H2O <=> (R)-3-Amino-2-methylpropanoate + CO2 + Ammonia (R04666, EC 3.5.1.6). Catalysed by beta-ureidopropionase / N-carbamoyl-L-amino-acid hydrolase: RBQ60_06095, RBQ60_11630.

[De novo pyrimidine biosynthesis, glutamine (+ PRPP) => UMP (module M00051, complete in this genome)]
1. L-Glutamine <=> Carbamoyl phosphate. 2 ATP + L-Glutamine + HCO3- + H2O <=> 2 ADP + Orthophosphate + L-Glutamate + Carbamoyl phosphate (R00575, EC 6.3.5.5). Catalysed by carbamoyl-phosphate synthase large subunit: carB (RBQ60_00180), carB (RBQ60_03280); carbamoyl-phosphate synthase small subunit: RBQ60_00185.
2. Carbamoyl phosphate <=> N-Carbamoyl-L-aspartate. Carbamoyl phosphate + L-Aspartate <=> Orthophosphate + N-Carbamoyl-L-aspartate (R01397, EC 2.1.3.2). Catalysed by aspartate carbamoyltransferase catalytic subunit: pyrB (RBQ60_03255), RBQ60_04775; aspartate carbamoyltransferase regulatory subunit: RBQ60_03250.
3. N-Carbamoyl-L-aspartate <=> (S)-Dihydroorotate. (S)-Dihydroorotate + H2O <=> N-Carbamoyl-L-aspartate (R01993, EC 3.5.2.3). Catalysed by dihydroorotase: RBQ60_03285, RBQ60_04780.
4. (S)-Dihydroorotate <=> Orotate. (S)-Dihydroorotate + NAD+ <=> Orotate + H+ + NADH (R01869, EC 1.3.1.14). Catalysed by dihydroorotate dehydrogenase electron transfer subunit: RBQ60_03275; dihydroorotate dehydrogenase (NAD+) catalytic subunit: RBQ60_03270.
5. Orotate + 5-Phospho-alpha-D-ribose 1-diphosphate <=> Orotidine 5'-phosphate. Orotidine 5'-phosphate + Diphosphate <=> Orotate + 5-Phospho-alpha-D-ribose 1-diphosphate (R01870, EC 2.4.2.10). Catalysed by orotate phosphoribosyltransferase: pyrE (RBQ60_03260).
6. Orotidine 5'-phosphate <=> UMP. Orotidine 5'-phosphate <=> UMP + CO2 (R00965, EC 4.1.1.23). Catalysed by orotidine-5'-phosphate decarboxylase: pyrF (RBQ60_03265).

[Threonine biosynthesis, aspartate => homoserine => threonine (module M00018, complete in this genome)]
1. L-Aspartate <=> 4-Phospho-L-aspartate. ATP + L-Aspartate <=> ADP + 4-Phospho-L-aspartate (R00480, EC 2.7.2.4). Catalysed by aspartate kinase: RBQ60_02175, RBQ60_10140.
2. 4-Phospho-L-aspartate <=> L-Aspartate 4-semialdehyde. L-Aspartate 4-semialdehyde + Orthophosphate + NADP+ <=> 4-Phospho-L-aspartate + NADPH + H+ (R02291, EC 1.2.1.11). Catalysed by aspartate-semialdehyde dehydrogenase: RBQ60_10770.
3. L-Aspartate 4-semialdehyde <=> L-Homoserine. L-Homoserine + NAD+ <=> L-Aspartate 4-semialdehyde + NADH + H+ (R01773, EC 1.1.1.3). Catalysed by homoserine dehydrogenase: RBQ60_05145. Alternatively: L-Homoserine + NADP+ <=> L-Aspartate 4-semialdehyde + NADPH + H+ (R01775, EC 1.1.1.3). Catalysed by homoserine dehydrogenase: RBQ60_05145.
4. L-Homoserine <=> O-Phospho-L-homoserine. ATP + L-Homoserine <=> ADP + O-Phospho-L-homoserine (R01771, EC 2.7.1.39). Catalysed by homoserine kinase: thrB (RBQ60_02170).
5. O-Phospho-L-homoserine <=> L-Threonine. O-Phospho-L-homoserine + H2O <=> L-Threonine + Orthophosphate (R01466, EC 4.2.3.1). Catalysed by threonine synthase: thrC (RBQ60_12460).

[Ornithine biosynthesis, glutamate => ornithine (module M00028, complete in this genome)]
1. L-Glutamate <=> N-Acetyl-L-glutamate. Acetyl-CoA + L-Glutamate <=> CoA + N-Acetyl-L-glutamate (R00259, EC 2.3.1.1). Catalysed by glutamate N-acetyltransferase / amino-acid N-acetyltransferase: argJ (RBQ60_00205).
2. N-Acetyl-L-glutamate <=> N-Acetyl-L-glutamate 5-phosphate. ATP + N-Acetyl-L-glutamate <=> ADP + N-Acetyl-L-glutamate 5-phosphate (R02649, EC 2.7.2.8). Catalysed by acetylglutamate kinase: argB (RBQ60_00200).
3. N-Acetyl-L-glutamate 5-phosphate <=> N-Acetyl-L-glutamate 5-semialdehyde. N-Acetyl-L-glutamate 5-semialdehyde + Orthophosphate + NADP+ <=> N-Acetyl-L-glutamate 5-phosphate + NADPH + H+ (R03443, EC 1.2.1.38). Catalysed by N-acetyl-gamma-glutamyl-phosphate reductase: argC (RBQ60_00210).
4. N-Acetyl-L-glutamate 5-semialdehyde <=> N-Acetylornithine. N-Acetylornithine + 2-Oxoglutarate <=> N-Acetyl-L-glutamate 5-semialdehyde + L-Glutamate (R02283, EC 2.6.1.11). Catalysed by acetylornithine/N-succinyldiaminopimelate aminotransferase: RBQ60_00195.
5. N-Acetylornithine <=> L-Ornithine. N-Acetylornithine + L-Glutamate <=> L-Ornithine + N-Acetyl-L-glutamate (R02282, EC 2.3.1.35). Catalysed by glutamate N-acetyltransferase / amino-acid N-acetyltransferase: argJ.

[Citrate cycle, first carbon oxidation, oxaloacetate => 2-oxoglutarate (module M00010, complete in this genome)]
1. Oxaloacetate + Acetyl-CoA <=> Citrate. Citrate + CoA <=> Acetyl-CoA + H2O + Oxaloacetate (R00351, EC 2.3.3.3). Catalysed by citrate (Re)-synthase: RBQ60_05310.
2. Citrate <=> Isocitrate. Citrate <=> cis-Aconitate + H2O (R01325, EC 4.2.1.3). Catalysed by aconitate hydratase: RBQ60_05305. Then: Isocitrate <=> cis-Aconitate + H2O (R01900, EC 4.2.1.3). Catalysed by aconitate hydratase: RBQ60_05305. Alternatively: Citrate <=> Isocitrate (R01324, EC 4.2.1.3). Catalysed by aconitate hydratase: RBQ60_05305.
3. Isocitrate <=> 2-Oxoglutarate. Isocitrate + NAD+ <=> 2-Oxoglutarate + CO2 + NADH + H+ (R00709, EC 1.1.1.41). Catalysed by isocitrate dehydrogenase (NAD+): RBQ60_05300.

[Pentose phosphate pathway, non-oxidative phase, fructose-6P => ribose-5P (module M00007, complete in this genome)]
1. D-Fructose 6-phosphate + D-Glyceraldehyde 3-phosphate <=> D-Erythrose 4-phosphate + D-Xylulose 5-phosphate (R01067, EC 2.2.1.1). Catalysed by transketolase: tkt (RBQ60_12450).
2. D-Erythrose 4-phosphate + D-Fructose 6-phosphate <=> Sedoheptulose 7-phosphate + D-Glyceraldehyde 3-phosphate. Sedoheptulose 7-phosphate + D-Glyceraldehyde 3-phosphate <=> D-Erythrose 4-phosphate + D-Fructose 6-phosphate (R08575, EC 2.2.1.2). Catalysed by transaldolase: fsa (RBQ60_12455).
3. Sedoheptulose 7-phosphate + D-Glyceraldehyde 3-phosphate <=> D-Ribose 5-phosphate + D-Xylulose 5-phosphate (R01641, EC 2.2.1.1). Catalysed by transketolase: tkt.
4. D-Xylulose 5-phosphate <=> D-Ribulose 5-phosphate. D-Ribulose 5-phosphate <=> D-Xylulose 5-phosphate (R01529, EC 5.1.3.1). Catalysed by ribulose-phosphate 3-epimerase: rpe (RBQ60_11360).
5. D-Ribulose 5-phosphate <=> D-Ribose 5-phosphate. D-Ribose 5-phosphate <=> D-Ribulose 5-phosphate (R01056, EC 5.3.1.6). Catalysed by ribose 5-phosphate isomerase B: rpiB (RBQ60_01600).

[Coenzyme A biosynthesis, pantothenate => CoA (module M00120, complete in this genome)]
1. Pantothenate <=> D-4'-Phosphopantothenate. ATP + Pantothenate <=> ADP + D-4'-Phosphopantothenate (R03018, EC 2.7.1.33). Catalysed by type III pantothenate kinase: RBQ60_13620, RBQ60_13625.
2. D-4'-Phosphopantothenate <=> (R)-4'-Phosphopantothenoyl-L-cysteine. CTP + D-4'-Phosphopantothenate + L-Cysteine <=> CMP + Diphosphate + (R)-4'-Phosphopantothenoyl-L-cysteine (R04231, EC 6.3.2.5). Catalysed by phosphopantothenoylcysteine decarboxylase / phosphopantothenate---cysteine ligase: coaBC (RBQ60_05875).
3. (R)-4'-Phosphopantothenoyl-L-cysteine <=> Pantetheine 4'-phosphate. (R)-4'-Phosphopantothenoyl-L-cysteine <=> Pantetheine 4'-phosphate + CO2 (R03269, EC 4.1.1.36). Catalysed by phosphopantothenoylcysteine decarboxylase / phosphopantothenate---cysteine ligase: coaBC.
4. Pantetheine 4'-phosphate <=> Dephospho-CoA. ATP + Pantetheine 4'-phosphate <=> Diphosphate + Dephospho-CoA (R03035, EC 2.7.7.3). Catalysed by pantetheine-phosphate adenylyltransferase: coaD (RBQ60_03130).
5. Dephospho-CoA <=> CoA. ATP + Dephospho-CoA <=> ADP + CoA (R00130, EC 2.7.1.24). Catalysed by dephospho-CoA kinase: coaE (RBQ60_05325).

[Polyamine biosynthesis, arginine => agmatine => putrescine => spermidine (module M00133, complete in this genome)]
1. L-Arginine <=> Agmatine. L-Arginine <=> Agmatine + CO2 (R00566, EC 4.1.1.19). Catalysed by arginine decarboxylase: RBQ60_10165.
2. Agmatine <=> Putrescine. Agmatine + H2O <=> Putrescine + Urea (R01157, EC 3.5.3.11). Catalysed by agmatinase: speB (RBQ60_10155).
3. New starting compound: S-Adenosyl-L-methionine <=> S-Adenosylmethioninamine. S-Adenosyl-L-methionine + H+ <=> S-Adenosylmethioninamine + CO2 (R00178, EC 4.1.1.50). Catalysed by S-adenosylmethionine decarboxylase: speD (RBQ60_10170).
4. S-Adenosylmethioninamine + Putrescine <=> Spermidine. S-Adenosylmethioninamine + Putrescine <=> 5'-Methylthioadenosine + Spermidine (R01920, EC 2.5.1.16). Catalysed by spermidine synthase: speE (RBQ60_10160).

[C1-unit interconversion, prokaryotes (module M00140, complete in this genome)]
1. Tetrahydrofolate <=> 5,10-Methylenetetrahydrofolate. 5,10-Methylenetetrahydrofolate + Glycine + H2O <=> Tetrahydrofolate + L-Serine (R00945, EC 2.1.2.1). Catalysed by glycine hydroxymethyltransferase: glyA (RBQ60_05110).
2. 5,10-Methylenetetrahydrofolate <=> 5,10-Methenyltetrahydrofolate. 5,10-Methylenetetrahydrofolate + NADP+ <=> 5,10-Methenyltetrahydrofolate + NADPH (R01220, EC 1.5.1.5). Catalysed by methylenetetrahydrofolate dehydrogenase (NADP+) / methenyltetrahydrofolate cyclohydrolase: RBQ60_13045.
3. 5,10-Methenyltetrahydrofolate <=> 10-Formyltetrahydrofolate. 5,10-Methenyltetrahydrofolate + H2O <=> 10-Formyltetrahydrofolate + H+ (R01655, EC 3.5.4.9). Catalysed by methylenetetrahydrofolate dehydrogenase (NADP+) / methenyltetrahydrofolate cyclohydrolase: RBQ60_13045.
4. 10-Formyltetrahydrofolate <=> Tetrahydrofolate. Tetrahydrofolate + Formate + ATP <=> ADP + Orthophosphate + 10-Formyltetrahydrofolate (R00943, EC 6.3.4.3). Catalysed by formate--tetrahydrofolate ligase: RBQ60_13050.

[Galactose degradation, Leloir pathway, galactose => alpha-D-glucose-1P (module M00632, complete in this genome)]
1. D-Galactose <=> alpha-D-Galactose (R10619, EC 5.1.3.3). Catalysed by aldose 1-epimerase: RBQ60_14355.
2. alpha-D-Galactose <=> alpha-D-Galactose 1-phosphate. ATP + alpha-D-Galactose <=> ADP + alpha-D-Galactose 1-phosphate (R01092, EC 2.7.1.6). Catalysed by galactokinase: RBQ60_14370.
3. alpha-D-Galactose 1-phosphate + UDP-glucose <=> UDP-alpha-D-galactose + D-Glucose 1-phosphate. UDP-glucose + alpha-D-Galactose 1-phosphate <=> D-Glucose 1-phosphate + UDP-alpha-D-galactose (R00955, EC 2.7.7.12). Catalysed by UDPglucose--hexose-1-phosphate uridylyltransferase: RBQ60_05340, galT (RBQ60_14360).
4. UDP-alpha-D-galactose <=> UDP-glucose. UDP-glucose <=> UDP-alpha-D-galactose (R00291, EC 5.1.3.2). Catalysed by UDP-glucose 4-epimerase: galE (RBQ60_14365).

[Leucine biosynthesis, 2-oxoisovalerate => 2-oxoisocaproate (module M00432, complete in this genome)]
1. 3-Methyl-2-oxobutanoic acid + Acetyl-CoA <=> alpha-Isopropylmalate. alpha-Isopropylmalate + CoA <=> Acetyl-CoA + 3-Methyl-2-oxobutanoic acid + H2O (R01213, EC 2.3.3.13). Catalysed by 2-isopropylmalate synthase: leuA (RBQ60_05545).
2. alpha-Isopropylmalate => (2R,3S)-3-Isopropylmalate. alpha-Isopropylmalate <=> 2-Isopropylmaleate + H2O (R03968, EC 4.2.1.33). Catalysed by 3-isopropylmalate/(R)-2-methylmalate dehydratase large subunit: leuC (RBQ60_05540); 3-isopropylmalate/(R)-2-methylmalate dehydratase small subunit: leuD (RBQ60_05535). Then: (2R,3S)-3-Isopropylmalate <=> 2-Isopropylmaleate + H2O (R04001, EC 4.2.1.33). Catalysed by 3-isopropylmalate/(R)-2-methylmalate dehydratase large subunit: leuC; 3-isopropylmalate/(R)-2-methylmalate dehydratase small subunit: leuD.
3. (2R,3S)-3-Isopropylmalate <=> 4-Methyl-2-oxopentanoate. (2R,3S)-3-Isopropylmalate + NAD+ <=> (2S)-2-Isopropyl-3-oxosuccinate + NADH + H+ (R04426, EC 1.1.1.85). Catalysed by 3-isopropylmalate dehydrogenase: leuB (RBQ60_05530). Then: 4-Methyl-2-oxopentanoate + CO2 <=> (2S)-2-Isopropyl-3-oxosuccinate (R01652). Non-enzymatic.

[Pyruvate oxidation, pyruvate => acetyl-CoA (module M00307, complete in this genome)]
1. Pyruvate + Thiamin diphosphate => 2-(alpha-Hydroxyethyl)thiamine diphosphate. Pyruvate + Thiamin diphosphate <=> 2-(alpha-Hydroxyethyl)thiamine diphosphate + CO2 (R00014, EC 2.2.1.6). Catalysed by acetolactate synthase I/II/III large subunit: ilvB (RBQ60_03815); acetolactate synthase I/III small subunit: ilvN (RBQ60_03810).
2. 2-(alpha-Hydroxyethyl)thiamine diphosphate + Enzyme N6-(lipoyl)lysine => [Dihydrolipoyllysine-residue acetyltransferase] S-acetyldihydrolipoyllysine + Thiamin diphosphate. Reaction R03270. No gene is listed for this step.
3. [Dihydrolipoyllysine-residue acetyltransferase] S-acetyldihydrolipoyllysine => Acetyl-CoA + Enzyme N6-(dihydrolipoyl)lysine. Acetyl-CoA + Enzyme N6-(dihydrolipoyl)lysine <=> CoA + [Dihydrolipoyllysine-residue acetyltransferase] S-acetyldihydrolipoyllysine (R02569, EC 2.3.1.12). Catalysed by pyruvate dehydrogenase E2 component (dihydrolipoyllysine-residue acetyltransferase): RBQ60_03370, RBQ60_05185.
Alternative to steps 1-3: Pyruvate <=> Acetyl-CoA. Pyruvate + CoA + NAD+ <=> Acetyl-CoA + CO2 + NADH + H+ (R00209, EC 1.2.1.104). Catalysed by dihydrolipoyl dehydrogenase: lpdA (RBQ60_03375), lpdA (RBQ60_05190), lpdA (RBQ60_07760); pyruvate dehydrogenase E2 component (dihydrolipoyllysine-residue acetyltransferase): RBQ60_03370, RBQ60_05185. Alternatively: 2 Reduced ferredoxin + Acetyl-CoA + CO2 + 2 H+ <=> 2 Oxidized ferredoxin + Pyruvate + CoA (R01196, EC 1.2.7.1, 1.2.7.11). Catalysed by pyruvate ferredoxin oxidoreductase alpha subunit: porA (RBQ60_09390); pyruvate ferredoxin oxidoreductase beta subunit: RBQ60_09385; pyruvate ferredoxin oxidoreductase delta subunit: RBQ60_09395; pyruvate ferredoxin oxidoreductase gamma subunit: RBQ60_09400; 2-oxoglutarate/2-oxoacid ferredoxin oxidoreductase subunit alpha: vorB (RBQ60_06220), RBQ60_10405; 2-oxoglutarate/2-oxoacid ferredoxin oxidoreductase subunit beta: RBQ60_06225, RBQ60_10400; pyruvate-ferredoxin/flavodoxin oxidoreductase: nifJ (RBQ60_12010), nifJ (RBQ60_15070). Alternatively: Pyruvate + CoA + Oxidized flavodoxin <=> Acetyl-CoA + CO2 + Reduced flavodoxin (R10866, EC 1.2.8.1). Catalysed by pyruvate-ferredoxin/flavodoxin oxidoreductase: nifJ.
4. Enzyme N6-(dihydrolipoyl)lysine <=> Enzyme N6-(lipoyl)lysine. Enzyme N6-(dihydrolipoyl)lysine + NAD+ <=> Enzyme N6-(lipoyl)lysine + NADH + H+ (R07618, EC 1.8.1.4). Catalysed by dihydrolipoyl dehydrogenase: lpdA.

[Thiamine salvage pathway, HMP/HET => TMP (module M00899, complete in this genome)]
1. 5-(2-Hydroxyethyl)-4-methylthiazole <=> 4-Methyl-5-(2-phosphooxyethyl)thiazole. ATP + 5-(2-Hydroxyethyl)-4-methylthiazole <=> ADP + 4-Methyl-5-(2-phosphooxyethyl)thiazole (R04448, EC 2.7.1.50). Catalysed by hydroxyethylthiazole kinase: thiM (RBQ60_00685).
2. New starting compound: 4-Amino-5-hydroxymethyl-2-methylpyrimidine <=> 4-Amino-2-methyl-5-(phosphooxymethyl)pyrimidine. ATP + 4-Amino-5-hydroxymethyl-2-methylpyrimidine <=> ADP + 4-Amino-2-methyl-5-(phosphooxymethyl)pyrimidine (R03471, EC 2.7.1.49). Catalysed by hydroxymethylpyrimidine/phosphomethylpyrimidine kinase: thiD (RBQ60_14815).
3. 4-Amino-2-methyl-5-(phosphooxymethyl)pyrimidine <=> 4-Amino-5-hydroxymethyl-2-methylpyrimidine diphosphate. ATP + 4-Amino-2-methyl-5-(phosphooxymethyl)pyrimidine <=> ADP + 4-Amino-5-hydroxymethyl-2-methylpyrimidine diphosphate (R04509, EC 2.7.4.7). Catalysed by hydroxymethylpyrimidine/phosphomethylpyrimidine kinase: thiD.
4. 4-Amino-5-hydroxymethyl-2-methylpyrimidine diphosphate + 4-Methyl-5-(2-phosphooxyethyl)thiazole <=> Thiamin monophosphate. 4-Amino-5-hydroxymethyl-2-methylpyrimidine diphosphate + 4-Methyl-5-(2-phosphooxyethyl)thiazole <=> Diphosphate + Thiamin monophosphate (R03223, EC 2.5.1.3). Catalysed by thiamine-phosphate pyrophosphorylase: thiE (RBQ60_00690).

[Serine biosynthesis, glycerate-3P => serine (module M00020, complete in this genome)]
1. 3-Phospho-D-glycerate <=> 3-Phosphonooxypyruvate. 3-Phospho-D-glycerate + NAD+ <=> 3-Phosphonooxypyruvate + NADH + H+ (R01513, EC 1.1.1.95). Catalysed by D-3-phosphoglycerate dehydrogenase / 2-oxoglutarate reductase: RBQ60_11140, RBQ60_14845.
2. 3-Phosphonooxypyruvate <=> O-Phospho-L-serine. O-Phospho-L-serine + 2-Oxoglutarate <=> 3-Phosphonooxypyruvate + L-Glutamate (R04173, EC 2.6.1.52). Catalysed by phosphoserine aminotransferase: serC (RBQ60_14840).
3. O-Phospho-L-serine <=> L-Serine. O-Phospho-L-serine + H2O <=> L-Serine + Orthophosphate (R00582, EC 3.1.3.3). Catalysed by phosphoserine phosphatase: RBQ60_02735.

[Proline biosynthesis, glutamate => proline (module M00015, complete in this genome)]
1. L-Glutamate <=> L-Glutamyl 5-phosphate. ATP + L-Glutamate <=> ADP + L-Glutamyl 5-phosphate (R00239, EC 2.7.2.11). Catalysed by glutamate 5-kinase: proB (RBQ60_02655).
2. L-Glutamyl 5-phosphate <=> L-Glutamate 5-semialdehyde. L-Glutamate 5-semialdehyde + Orthophosphate + NADP+ <=> L-Glutamyl 5-phosphate + NADPH + H+ (R03313, EC 1.2.1.41). Catalysed by glutamate-5-semialdehyde dehydrogenase: RBQ60_02675.
3. L-Glutamate 5-semialdehyde <=> (S)-1-Pyrroline-5-carboxylate. L-Glutamate 5-semialdehyde <=> (S)-1-Pyrroline-5-carboxylate + H2O (R03314). Non-enzymatic.
4. (S)-1-Pyrroline-5-carboxylate <=> L-Proline. L-Proline + NADP+ <=> (S)-1-Pyrroline-5-carboxylate + NADPH + H+ (R01251, EC 1.5.1.2). Catalysed by pyrroline-5-carboxylate reductase: proC (RBQ60_15090).

[Arginine biosynthesis, ornithine => arginine (module M00844, complete in this genome)]
1. Carbamoyl phosphate + L-Ornithine <=> L-Citrulline. Carbamoyl phosphate + L-Ornithine <=> Orthophosphate + L-Citrulline (R01398, EC 2.1.3.3). Catalysed by ornithine carbamoyltransferase: argF (RBQ60_00190).
2. L-Citrulline + L-Aspartate <=> N-(L-Arginino)succinate. ATP + L-Citrulline + L-Aspartate <=> AMP + Diphosphate + N-(L-Arginino)succinate (R01954, EC 6.3.4.5). Catalysed by argininosuccinate synthase: RBQ60_14875.
3. N-(L-Arginino)succinate <=> L-Arginine + Fumarate. N-(L-Arginino)succinate <=> Fumarate + L-Arginine (R01086, EC 4.3.2.1). Catalysed by argininosuccinate lyase: argH (RBQ60_14880).

[Glycogen biosynthesis, glucose-1P => glycogen/starch (module M00854, complete in this genome)]
1. D-Glucose 1-phosphate <=> UDP-glucose. Reaction R00289. No gene is listed for this step.
2. UDP-glucose <=> Amylose. Reaction R00292. No gene is listed for this step.
3. From the substrate of step 1: D-Glucose 1-phosphate <=> ADP-glucose. ATP + D-Glucose 1-phosphate <=> Diphosphate + ADP-glucose (R00948, EC 2.7.7.27). Catalysed by glucose-1-phosphate adenylyltransferase: RBQ60_01720, glgD (RBQ60_01725).
4. ADP-glucose <=> Amylose. ADP-glucose + Amylose <=> ADP + Amylose (R02421, EC 2.4.1.21). Catalysed by starch synthase: glgA (RBQ60_13295).
5. Amylose <=> Starch (R02110, EC 2.4.1.18). Catalysed by 1,4-alpha-glucan branching enzyme: glgB (RBQ60_01365).

[Cysteine biosynthesis, serine => cysteine (module M00021, complete in this genome)]
1. L-Serine <=> O-Acetyl-L-serine. L-Serine + Acetyl-CoA <=> O-Acetyl-L-serine + CoA (R00586, EC 2.3.1.30). Catalysed by serine O-acetyltransferase: epsC (RBQ60_11180).
2. O-Acetyl-L-serine + Hydrogen sulfide <=> L-Cysteine. O-Acetyl-L-serine + Hydrogen sulfide <=> L-Cysteine + Acetate (R00897, EC 2.5.1.47). Catalysed by cysteine synthase: cysK (RBQ60_09365), RBQ60_09425, cysK (RBQ60_09445), cysK (RBQ60_13740).

[Phosphate acetyltransferase-acetate kinase pathway, acetyl-CoA => acetate (module M00579, complete in this genome)]
1. Acetyl-CoA <=> Acetyl phosphate. Acetyl-CoA + Orthophosphate <=> CoA + Acetyl phosphate (R00230, EC 2.3.1.8). Catalysed by phosphate acetyltransferase: pta (RBQ60_03155).
2. Acetyl phosphate <=> Acetate. ATP + Acetate <=> ADP + Acetyl phosphate (R00315, EC 2.7.2.1). Catalysed by acetate kinase: RBQ60_03160.

[Reductive pentose phosphate cycle (Calvin cycle) (module M00165, partly present)]
1. CO2 + D-Ribulose 1,5-bisphosphate <=> 3-Phospho-D-glycerate. Reaction R00024. No gene is listed for this step.
2. 3-Phospho-D-glycerate <=> 3-Phospho-D-glyceroyl phosphate. Reaction R01512 (RBQ60_02920), as in step 7 of module M00001.
3. 3-Phospho-D-glyceroyl phosphate <=> D-Glyceraldehyde 3-phosphate. Reaction R01061 (gap), as in step 6 of module M00001.
4. D-Glyceraldehyde 3-phosphate <=> Glycerone phosphate. Reaction R01015 (tpiA), as in step 5 of module M00001.
5. D-Glyceraldehyde 3-phosphate + Glycerone phosphate <=> D-Fructose 1,6-bisphosphate. Reaction R01068 (RBQ60_08820, fba), as in step 4 of module M00001.
6. D-Fructose 1,6-bisphosphate <=> D-Fructose 6-phosphate. D-Fructose 1,6-bisphosphate + H2O <=> D-Fructose 6-phosphate + Orthophosphate (R00762, EC 3.1.3.11). Catalysed by fructose-1,6-bisphosphatase III: RBQ60_11310.
7. D-Fructose 6-phosphate + D-Glyceraldehyde 3-phosphate <=> D-Erythrose 4-phosphate + D-Xylulose 5-phosphate. Reaction R01067 (tkt), as in step 1 of module M00007.
